ecModel (SysBioChalmers/EnzymeConstrained_humanModels): Transport reactions (part 12 of 14)
Organism: Homo sapiens
3089 reactions and 315 genes.

reaction | equation | compartment | EC | gene rule | PMID
HMR 7198 | L-serine [lysosome] -> L-serine [endoplasmic reticulum] | several | - | - | -
(reversible) | L-serine [endoplasmic reticulum] -> L-serine [lysosome] | several | - | - | -
(reversible) | L-serine [lysosome] -> L-serine [Golgi apparatus] | several | - | - | -
HMR 7432 | L-serine [Golgi apparatus] -> L-serine [lysosome] | several | - | - | -
HMR_7284 | L-asparagine [lysosome] -> L-asparagine [endoplasmic reticulum] | several | - | - | -
(reversible) | L-asparagine [endoplasmic reticulum] -> L-asparagine [lysosome] | several | - | - | -
HMR_0731 | ceramide pool [cytosol] -> ceramide pool [Golgi apparatus] | several | - | CERT1 | -
HMR 8086 | cAMP [cytosol] -> cAMP [Golgi apparatus] | several | - | - | -
(reversible) | cAMP [Golgi apparatus] -> cAMP [cytosol] | several | - | - | -
CAMP Transport (ATP-Dependent) | ATP [cytosol] + cAMP [cytosol] + H2O [cytosol] -> ADP [cytosol] + cAMP [extracellular] + H+ [cytosol] + Pi [cytosol] | several | - | ABCC5 or ABCC4 | -
HMR_8145 | LacCer pool [cytosol] -> LacCer pool [Golgi apparatus] | several | - | - | -
(reversible) | LacCer pool [Golgi apparatus] -> LacCer pool [cytosol] | several | - | - | -
HMR_8205 | D-galactosyl-N-acylsphingosine [cytosol] -> D-galactosyl-N-acylsphingosine [Golgi apparatus] | several | - | - | -
(reversible) | D-galactosyl-N-acylsphingosine [Golgi apparatus] -> D-galactosyl-N-acylsphingosine [cytosol] | several | - | - | -
HMR_8213 | digalactosylceramidesulfate [cytosol] -> digalactosylceramidesulfate [Golgi apparatus] | several | - | - | -
(reversible) | digalactosylceramidesulfate [Golgi apparatus] -> digalactosylceramidesulfate [cytosol] | several | - | - | -
Extracellular Transport of Digalactosylceramidesulfate, Active Transport (arm) | ATP + digalactosylceramidesulfate + H2O -> pmet_DIGALSGALSIDEATPte | cytosol | - | ABCB1 or ABCC1 | -
Extracellular Transport of Digalactosylceramidesulfate, Active Transport (No1) | pmet_DIGALSGALSIDEATPte [cytosol] + 9.4162e-05 prot_P08183 [extracellular] -> ADP [cytosol] + digalactosylceramidesulfate [extracellular] + H+ [cytosol] + Pi [cytosol] | several | - | ABCB1 | -
Extracellular Transport of Digalactosylceramidesulfate, Active Transport (No2) | pmet_DIGALSGALSIDEATPte [cytosol] + 9.4162e-05 prot_P33527 [extracellular] -> ADP [cytosol] + digalactosylceramidesulfate [extracellular] + H+ [cytosol] + Pi [cytosol] | several | - | ABCC1 | -
HMR_1672 | 7alpha-hydroxycholest-4-en-3-one [cytosol] -> 7alpha-hydroxycholest-4-en-3-one [endoplasmic reticulum] | several | - | - | -
(reversible) | 7alpha-hydroxycholest-4-en-3-one [endoplasmic reticulum] -> 7alpha-hydroxycholest-4-en-3-one [cytosol] | several | - | - | -
HMR_1937 | pregnenolone [cytosol] -> pregnenolone [endoplasmic reticulum] | several | - | - | -
(reversible) | pregnenolone [endoplasmic reticulum] -> pregnenolone [cytosol] | several | - | - | -
HMR_4878 | UDP-glucose [cytosol] -> UDP-glucose [endoplasmic reticulum] | several | - | - | -
(reversible) | UDP-glucose [endoplasmic reticulum] -> UDP-glucose [cytosol] | several | - | - | -
HMR_6386 | glucose-6-phosphate [cytosol] + Pi [endoplasmic reticulum] -> glucose-6-phosphate [endoplasmic reticulum] + Pi [cytosol] | several | - | SLC37A4 | -
(reversible) (No1) | glucose-6-phosphate [endoplasmic reticulum] + 8.3417e-08 prot_P06744 [extracellular] -> glucose-6-phosphate [cytosol] | several | - | GPI | -
(No1) | glucose-6-phosphate [cytosol] + 8.3417e-08 prot_P06744 [extracellular] -> glucose-6-phosphate [endoplasmic reticulum] | several | - | GPI | -
HMR 6629 | retinol [cytosol] -> retinol [endoplasmic reticulum] | several | - | - | -
(reversible) | retinol [endoplasmic reticulum] -> retinol [cytosol] | several | - | - | -
HMR_7262 | dolichol [cytosol] -> dolichol [endoplasmic reticulum] | several | - | - | -
(reversible) | dolichol [endoplasmic reticulum] -> dolichol [cytosol] | several | - | - | -
HMR 7947 | pregnenolone sulfate [cytosol] -> pregnenolone sulfate [endoplasmic reticulum] | several | - | - | -
(reversible) | pregnenolone sulfate [endoplasmic reticulum] -> pregnenolone sulfate [cytosol] | several | - | - | -
HMR 7949 | cholesterol-sulfate [cytosol] -> cholesterol-sulfate [endoplasmic reticulum] | several | - | - | -
(reversible) | cholesterol-sulfate [endoplasmic reticulum] -> cholesterol-sulfate [cytosol] | several | - | - | -
HMR_7966 | androsterone-glucuronide [cytosol] -> androsterone-glucuronide [endoplasmic reticulum] | several | - | - | -
(reversible) | androsterone-glucuronide [endoplasmic reticulum] -> androsterone-glucuronide [cytosol] | several | - | - | -
Glucuronidated Compound Transport | androsterone-glucuronide [cytosol] + ATP [cytosol] + H2O [cytosol] -> ADP [cytosol] + androsterone-glucuronide [extracellular] + H+ [cytosol] + Pi [cytosol] | several | 3.2.1.1 | ABCC1 | -
HMR_7981 | etiocholan-3alpha-ol-17-one 3-glucuronide [cytosol] -> etiocholan-3alpha-ol-17-one 3-glucuronide [endoplasmic reticulum] | several | - | - | -
(reversible) | etiocholan-3alpha-ol-17-one 3-glucuronide [endoplasmic reticulum] -> etiocholan-3alpha-ol-17-one 3-glucuronide [cytosol] | several | - | - | -
Glucuronidated Compound Transport | ATP [cytosol] + etiocholan-3alpha-ol-17-one 3-glucuronide [cytosol] + H2O [cytosol] -> ADP [cytosol] + etiocholan-3alpha-ol-17-one 3-glucuronide [extracellular] + H+ [cytosol] + Pi [cytosol] | several | 2.6.1.44 | ABCC1 | -
HMR_7985 | 16-glucuronide-estriol [cytosol] -> 16-glucuronide-estriol [endoplasmic reticulum] | several | - | - | -
(reversible) | 16-glucuronide-estriol [endoplasmic reticulum] -> 16-glucuronide-estriol [cytosol] | several | - | - | -
Glucuronidated Compound Transport | 16-glucuronide-estriol [cytosol] + ATP [cytosol] + H2O [cytosol] -> 16-glucuronide-estriol [extracellular] + ADP [cytosol] + H+ [cytosol] + Pi [cytosol] | several | 2.7.7.14 | ABCC1 | -
HMR_7989 | 5alpha-dihydrotestosterone-glucuronide [cytosol] -> 5alpha-dihydrotestosterone-glucuronide [endoplasmic reticulum] | several | - | - | -
(reversible) | 5alpha-dihydrotestosterone-glucuronide [endoplasmic reticulum] -> 5alpha-dihydrotestosterone-glucuronide [cytosol] | several | - | - | -
Glucuronidated Compound Transport | 5alpha-dihydrotestosterone-glucuronide [cytosol] + ATP [cytosol] + H2O [cytosol] -> 5alpha-dihydrotestosterone-glucuronide [extracellular] + ADP [cytosol] + H+ [cytosol] + Pi [cytosol] | several | - | ABCC1 | -
HMR_8234 | sphingosine-1-phosphate [cytosol] -> sphingosine-1-phosphate [endoplasmic reticulum] | several | - | - | -
(reversible) | sphingosine-1-phosphate [endoplasmic reticulum] -> sphingosine-1-phosphate [cytosol] | several | - | - | -
Export Mediated by ATP Binding Cassette (ABC) Transporters | ATP [cytosol] + H2O [cytosol] + sphingosine-1-phosphate [cytosol] -> ADP [cytosol] + H+ [cytosol] + Pi [cytosol] + sphingosine-1-phosphate [extracellular] | several | 3.6.3.44 | ABCC1 or ABCA1 | -
HMR_8239 | sphinganine-1-phosphate [cytosol] -> sphinganine-1-phosphate [endoplasmic reticulum] | several | - | - | -
(reversible) | sphinganine-1-phosphate [endoplasmic reticulum] -> sphinganine-1-phosphate [cytosol] | several | - | - | -
HMR_8350 | D-glucurono-6,3-lactone [cytosol] -> D-glucurono-6,3-lactone [endoplasmic reticulum] | several | - | - | -
(reversible) | D-glucurono-6,3-lactone [endoplasmic reticulum] -> D-glucurono-6,3-lactone [cytosol] | several | - | - | -
HMR_8851 | testosterone glucuronide [cytosol] -> testosterone glucuronide [endoplasmic reticulum] | several | - | - | -
(reversible) | testosterone glucuronide [endoplasmic reticulum] -> testosterone glucuronide [cytosol] | several | - | - | -
Glucuronidated Compound Transport | ATP [cytosol] + H2O [cytosol] + testosterone glucuronide [cytosol] -> ADP [cytosol] + H+ [cytosol] + Pi [cytosol] + testosterone glucuronide [extracellular] | several | 1.8.1.9 | ABCC1 | -
HMR_8855 | thromboxane A2 [cytosol] -> thromboxane A2 [endoplasmic reticulum] | several | - | - | -
(reversible) | thromboxane A2 [endoplasmic reticulum] -> thromboxane A2 [cytosol] | several | - | - | -
O-Acetylcarnintine Transport into Mitochondria via Diffusion | O-acetylcarnitine [cytosol] -> O-acetylcarnitine [mitochondria] | several | 3.1.3.2 | SLC25A20 | -
O-Acetylcarnintine Transport into Mitochondria via Diffusion (reversible) | O-acetylcarnitine [mitochondria] -> O-acetylcarnitine [cytosol] | several | 3.1.3.2 | SLC25A20 | -
Transport of O-Acetylcarnitine | Na+ [cytosol] + O-acetylcarnitine [cytosol] -> Na+ [extracellular] + O-acetylcarnitine [extracellular] | several | - | SLC22A5 | -
Transport of O-Acetylcarnitine (reversible) | Na+ [extracellular] + O-acetylcarnitine [extracellular] -> Na+ [cytosol] + O-acetylcarnitine [cytosol] | several | - | SLC22A5 | -
Transport of Acetylcarnitine from Peroxisomes to Cytosol (reversible) | O-acetylcarnitine [cytosol] -> O-acetylcarnitine [peroxisome] | several | - | SLC25A20 | -
Transport of Acetylcarnitine from Peroxisomes to Cytosol | O-acetylcarnitine [peroxisome] -> O-acetylcarnitine [cytosol] | several | - | SLC25A20 | -
Bilirubin Monoglucuronide Transport Mdr | ATP [cytosol] + bilirubin-monoglucuronoside [cytosol] + H2O [cytosol] -> ADP [cytosol] + bilirubin-monoglucuronoside [extracellular] + H+ [cytosol] + Pi [cytosol] | several | - | ABCC1 | -
Glucuronidated Compound Transport | bilirubin-monoglucuronoside [cytosol] -> bilirubin-monoglucuronoside [endoplasmic reticulum] | several | - | - | -
Glucuronidated Compound Transport (reversible) | bilirubin-monoglucuronoside [endoplasmic reticulum] -> bilirubin-monoglucuronoside [cytosol] | several | - | - | -
Carnitine Transport Peroxisome to Mitochondria | 4,8-dimethylnonanoylcarnitine [peroxisome] -> 4,8-dimethylnonanoylcarnitine [mitochondria] | several | - | - | -
Carnitine Transport Peroxisome to Mitochondria (reversible) | 4,8-dimethylnonanoylcarnitine [mitochondria] -> 4,8-dimethylnonanoylcarnitine [peroxisome] | several | - | - | -
Transport of Dimethylnonanoylcarnitine from Peroxisomes to Cytosol | 4,8-dimethylnonanoylcarnitine [peroxisome] -> 4,8-dimethylnonanoylcarnitine [cytosol] | several | - | SLC25A20 | -
Transport of Dimethylnonanoylcarnitine from Peroxisomes to Cytosol (reversible) | 4,8-dimethylnonanoylcarnitine [cytosol] -> 4,8-dimethylnonanoylcarnitine [peroxisome] | several | - | SLC25A20 | -
Bile Acid Intracellular Transport | glycochenodeoxycholate [extracellular] -> glycochenodeoxycholate [cytosol] | several | 1.14.19.1 | - | -
Bile Acid Intracellular Transport (reversible) | glycochenodeoxycholate [cytosol] -> glycochenodeoxycholate [extracellular] | several | 1.14.19.1 | - | -
Lipid, Flip-Flop Intracellular Transport | farnesyl-PP [peroxisome] -> farnesyl-PP [endoplasmic reticulum] | several | 6.3.2.17 | - | -
Lipid, Flip-Flop Intracellular Transport (reversible) | farnesyl-PP [endoplasmic reticulum] -> farnesyl-PP [peroxisome] | several | 6.3.2.17 | - | -
Bile Acid Intracellular Transport | glycocholate [extracellular] -> glycocholate [cytosol] | several | 2.4.1.88 | - | -
Bile Acid Intracellular Transport (reversible) | glycocholate [cytosol] -> glycocholate [extracellular] | several | 2.4.1.88 | - | -
Transport of Pristanal, Peroxisomal | 2(S)-pristanal [peroxisome] -> 2(S)-pristanal [cytosol] | several | - | - | -
Transport of Pristanal, Peroxisomal (reversible) | 2(S)-pristanal [cytosol] -> 2(S)-pristanal [peroxisome] | several | - | - | -
Rtotal2 Transport | R Total 2 Position [extracellular] -> R Total 2 Position [cytosol] | several | 1.7.14.1 | - | -
Rtotal2 Transport (reversible) | R Total 2 Position [cytosol] -> R Total 2 Position [extracellular] | several | 1.7.14.1 | - | -
Uptake of Rtotal2  (No1) | ATP [cytosol] + CoA [cytosol] + R Total 2 Position [extracellular] + 4.6296e-05 prot_Q6P1M0 [extracellular] -> AMP [cytosol] + PPi [cytosol] + R Total 2 Coenzyme A [cytosol] | several | - | SLC27A4 | -
Rtotal Transport | R Total [extracellular] -> R Total [cytosol] | several | - | - | -
Rtotal Transport (reversible) | R Total [cytosol] -> R Total [extracellular] | several | - | - | -
Uptake of Rtotal  (No1) | ATP [cytosol] + CoA [cytosol] + R Total [extracellular] + 4.6296e-05 prot_Q6P1M0 [extracellular] -> AMP [cytosol] + PPi [cytosol] + R Total Coenzyme A [cytosol] | several | - | SLC27A4 | -
Ser/Thr Transport (from Golgi to Lysosome) | Protein-Linked Serine Or Threonine Residue (O-Glycosylation Site) [Golgi apparatus] -> Protein-Linked Serine Or Threonine Residue (O-Glycosylation Site) [lysosome] | several | - | - | -
Ser/Thr Transport (from Golgi to Lysosome) (reversible) | Protein-Linked Serine Or Threonine Residue (O-Glycosylation Site) [lysosome] -> Protein-Linked Serine Or Threonine Residue (O-Glycosylation Site) [Golgi apparatus] | several | - | - | -
Bile Acid Intracellular Transport | taurochenodeoxycholate [extracellular] -> taurochenodeoxycholate [cytosol] | several | 4.2.1.17 | - | -
Bile Acid Intracellular Transport (reversible) | taurochenodeoxycholate [cytosol] -> taurochenodeoxycholate [extracellular] | several | 4.2.1.17 | - | -
24 Trihydroxy Cholesterol Transport | cholest-5-ene-3beta,7alpha,24(S)-triol [cytosol] -> cholest-5-ene-3beta,7alpha,24(S)-triol [extracellular] | several | 6.2.1.7 | - | -
24 Trihydroxy Cholesterol Transport (reversible) | cholest-5-ene-3beta,7alpha,24(S)-triol [extracellular] -> cholest-5-ene-3beta,7alpha,24(S)-triol [cytosol] | several | 6.2.1.7 | - | -
ATP-Binding Cassette (ABC) Tcdb:3.A.1.211.1 | ATP [cytosol] + decanoic acid [cytosol] + H2O [cytosol] -> ADP [cytosol] + decanoic acid [extracellular] + H+ [cytosol] + Pi [cytosol] | several | 1.3.1.27 | ABCA1 | -
(arm) | decanoic acid -> pmet_HMR_0179 | extracellular | - | SLC27A1 or SLC27A3 or FABP5 or SLC27A4 | -
(No1) | 4.6296e-05 prot_Q6PCB7 [extracellular] + pmet_HMR_0179 [extracellular] -> decanoic acid [cytosol] | several | - | SLC27A1 | -
(reversible) (arm) | decanoic acid -> pmet_HMR_0179_REV | cytosol | - | SLC27A1 or SLC27A3 or FABP5 or SLC27A4 | -
(reversible) (No1) | 4.6296e-05 prot_Q6PCB7 [extracellular] + pmet_HMR_0179_REV [cytosol] -> decanoic acid [extracellular] | several | - | SLC27A1 | -
(reversible) (No2) | 4.6296e-05 prot_Q5K4L6 [extracellular] + pmet_HMR_0179_REV [cytosol] -> decanoic acid [extracellular] | several | - | SLC27A3 | -
(reversible) (No3) | 4.6296e-05 prot_Q01469 [extracellular] + pmet_HMR_0179_REV [cytosol] -> decanoic acid [extracellular] | several | - | FABP5 | -
(reversible) (No4) | 4.6296e-05 prot_Q6P1M0 [extracellular] + pmet_HMR_0179_REV [cytosol] -> decanoic acid [extracellular] | several | - | SLC27A4 | -
(No2) | 4.6296e-05 prot_Q5K4L6 [extracellular] + pmet_HMR_0179 [extracellular] -> decanoic acid [cytosol] | several | - | SLC27A3 | -
(No3) | 4.6296e-05 prot_Q01469 [extracellular] + pmet_HMR_0179 [extracellular] -> decanoic acid [cytosol] | several | - | FABP5 | -
(No4) | 4.6296e-05 prot_Q6P1M0 [extracellular] + pmet_HMR_0179 [extracellular] -> decanoic acid [cytosol] | several | - | SLC27A4 | -
ATP-Binding Cassette (ABC) Tcdb:3.A.1.208.15 | ATP [cytosol] + H2O [cytosol] + S-glutathionyl-2-4-dinitrobenzene [cytosol] -> ADP [cytosol] + H+ [cytosol] + Pi [cytosol] + S-glutathionyl-2-4-dinitrobenzene [extracellular] | several | 2.3.1.86 | ABCC5 | -
ATP-Binding Cassette (ABC) Tcdb:3.A.1.208.15 | ATP [cytosol] + H2O [cytosol] + S-glutathionyl-ethacrynic acid [cytosol] -> ADP [cytosol] + H+ [cytosol] + Pi [cytosol] + S-glutathionyl-ethacrynic acid [extracellular] | several | 2.3.1.86 | ABCC5 | -
ATP-Binding Cassette (ABC) Tcdb:3.A.1.203.1 | 3alpha,7alpha,12alpha-trihydroxy-5beta-cholestanate [cytosol] + ATP [cytosol] + H2O [cytosol] -> 3alpha,7alpha,12alpha-trihydroxy-5beta-cholestanate [peroxisome] + ADP [cytosol] + H+ [cytosol] + Pi [cytosol] | several | - | ABCD3 | -
Transport of Phytanoylcoa from Cytosol to Peroxisomes. | ATP [cytosol] + H2O [cytosol] + phytanoyl-CoA [cytosol] -> ADP [cytosol] + H+ [cytosol] + phytanoyl-CoA [peroxisome] + Pi [cytosol] | several | - | ABCD3 | -
(reversible) (No1) | phytanoyl-CoA [peroxisome] + 1.4172e-07 prot_P22307 [extracellular] -> phytanoyl-CoA [cytosol] | several | - | SCP2 | -
(No1) | phytanoyl-CoA [cytosol] + 1.4172e-07 prot_P22307 [extracellular] -> phytanoyl-CoA [peroxisome] | several | - | SCP2 | -
Transport of L-Kynurenine | kynurenine [extracellular] -> kynurenine [cytosol] | several | - | SLC43A2 | -
Transport of L-Kynurenine (reversible) | kynurenine [cytosol] -> kynurenine [extracellular] | several | - | SLC43A2 | -
Transport of Carnosine | carnosine [extracellular] -> carnosine [cytosol] | several | - | - | -
Transport of Carnosine (reversible) | carnosine [cytosol] -> carnosine [extracellular] | several | - | - | -
Phosphatidylserine Transport by ABCa1 | ATP [cytosol] + H2O [cytosol] + PS-LD pool [cytosol] -> ADP [cytosol] + H+ [cytosol] + Pi [cytosol] + PS-LD pool [extracellular] | several | - | ABCA1 | -
Phosphatidylserine Flippase (No1) | ATP [cytosol] + H2O [cytosol] + PS-LD pool [extracellular] + 2.1786e-06 prot_Q9Y2Q0 [extracellular] -> ADP [cytosol] + H+ [cytosol] + Pi [cytosol] + PS-LD pool [cytosol] | several | - | ATP8A1 | -
Phosphatidylserine Flippase (No1) | ATP [cytosol] + H2O [cytosol] + PS-LD pool [cytosol] + 2.1786e-06 prot_Q9Y2Q0 [extracellular] -> ADP [cytosol] + H+ [cytosol] + Pi [cytosol] + PS-LD pool [mitochondria] | several | - | ATP8A1 | -
Transport of Hippurate (Benzoylglycine), Extracellular | hippurate [cytosol] -> hippurate [extracellular] | several | - | - | -
Transport of Hippurate (Benzoylglycine), Extracellular (reversible) | hippurate [extracellular] -> hippurate [cytosol] | several | - | - | -
Transport of Allantoin | allantoin [cytosol] -> allantoin [extracellular] | several | 3.1.1.4 | - | -
Transport of Allantoin (reversible) | allantoin [extracellular] -> allantoin [cytosol] | several | 3.1.1.4 | - | -
Transport of 13(S)-HPODE, Diffusion | 13(S)-HPODE [cytosol] -> 13(S)-HPODE [extracellular] | several | - | - | -
Transport of 13(S)-HPODE, Diffusion (reversible) | 13(S)-HPODE [extracellular] -> 13(S)-HPODE [cytosol] | several | - | - | -
Transport of Homogentisate | homogentisate [cytosol] -> homogentisate [extracellular] | several | - | - | -
Transport of Homogentisate (reversible) | homogentisate [extracellular] -> homogentisate [cytosol] | several | - | - | -
Transport of Erythro-5-Hydroxy-L-Lysinium, Diffusion | L-hydroxylysine [cytosol] -> L-hydroxylysine [extracellular] | several | - | - | -
Transport of Erythro-5-Hydroxy-L-Lysinium, Diffusion (reversible) | L-hydroxylysine [extracellular] -> L-hydroxylysine [cytosol] | several | - | - | -
Transport of 26-Hydroxycholesterol, Intracellular | 26-hydroxycholesterol [mitochondria] -> 26-hydroxycholesterol [cytosol] | several | - | - | -
Transport of 26-Hydroxycholesterol, Intracellular (reversible) | 26-hydroxycholesterol [cytosol] -> 26-hydroxycholesterol [mitochondria] | several | - | - | -
Transport of Trehalose, Reversible | trehalose [extracellular] -> trehalose [cytosol] | several | - | - | -
Transport of Trehalose, Reversible (reversible) | trehalose [cytosol] -> trehalose [extracellular] | several | - | - | -
Transport of 1-Gamma-Linolenoyl-Cholesterol, Cholesterol-Ester (18:3, Delta 6, 9, 12) | 1-Gamma-Linolenoyl-Cholesterol, Cholesterol-Ester (18:3, Delta 6, 9, 12) [extracellular] -> 1-Gamma-Linolenoyl-Cholesterol, Cholesterol-Ester (18:3, Delta 6, 9, 12) [cytosol] | several | - | - | -
Intracellular Transport of 1-Gamma-Linolenoyl-Cholesterol, Cholesterol-Ester (18:3, Delta 6, 9, 12) | 1-Gamma-Linolenoyl-Cholesterol, Cholesterol-Ester (18:3, Delta 6, 9, 12) [cytosol] -> 1-Gamma-Linolenoyl-Cholesterol, Cholesterol-Ester (18:3, Delta 6, 9, 12) [lysosome] | several | - | - | -
Intracellular Transport of 1-Gamma-Linolenoyl-Cholesterol, Cholesterol-Ester (18:3, Delta 6, 9, 12) (reversible) | 1-Gamma-Linolenoyl-Cholesterol, Cholesterol-Ester (18:3, Delta 6, 9, 12) [lysosome] -> 1-Gamma-Linolenoyl-Cholesterol, Cholesterol-Ester (18:3, Delta 6, 9, 12) [cytosol] | several | - | - | -
Transport of 1-Gamma-Linolenoyl-Cholesterol, Cholesterol-Ester (18:3, Delta 6, 9, 12) (reversible) | 1-Gamma-Linolenoyl-Cholesterol, Cholesterol-Ester (18:3, Delta 6, 9, 12) [cytosol] -> 1-Gamma-Linolenoyl-Cholesterol, Cholesterol-Ester (18:3, Delta 6, 9, 12) [extracellular] | several | - | - | -
Transport of 1-Gamma-Linolenoyl-Cholesterol, Cholesterol-Ester (18:2, Delta 9, 12) | 1-Linoleoyl-Cholesterol, Cholesterol-Ester (18:2, Delta 9, 12) [extracellular] -> 1-Linoleoyl-Cholesterol, Cholesterol-Ester (18:2, Delta 9, 12) [cytosol] | several | - | - | -
Intracellular Transport of 1-Linoleoyl-Cholesterol, Cholesterol-Ester (18:2, Delta 9, 12) | 1-Linoleoyl-Cholesterol, Cholesterol-Ester (18:2, Delta 9, 12) [cytosol] -> 1-Linoleoyl-Cholesterol, Cholesterol-Ester (18:2, Delta 9, 12) [lysosome] | several | - | - | -
Intracellular Transport of 1-Linoleoyl-Cholesterol, Cholesterol-Ester (18:2, Delta 9, 12) (reversible) | 1-Linoleoyl-Cholesterol, Cholesterol-Ester (18:2, Delta 9, 12) [lysosome] -> 1-Linoleoyl-Cholesterol, Cholesterol-Ester (18:2, Delta 9, 12) [cytosol] | several | - | - | -
Transport of 1-Gamma-Linolenoyl-Cholesterol, Cholesterol-Ester (18:2, Delta 9, 12) (reversible) | 1-Linoleoyl-Cholesterol, Cholesterol-Ester (18:2, Delta 9, 12) [cytosol] -> 1-Linoleoyl-Cholesterol, Cholesterol-Ester (18:2, Delta 9, 12) [extracellular] | several | - | - | -
Transport of 1-Vaccenoyl-Cholesterol, Cholesterol-Ester (18:1, Delta 11) | 1-Vaccenoyl-Cholesterol, Cholesterol-Ester (18:1, Delta 11) [extracellular] -> 1-Vaccenoyl-Cholesterol, Cholesterol-Ester (18:1, Delta 11) [cytosol] | several | - | - | -
Intracellular Transport of 1-Vaccenoyl-Cholesterol, Cholesterol-Ester (18:1, Delta 11) | 1-Vaccenoyl-Cholesterol, Cholesterol-Ester (18:1, Delta 11) [cytosol] -> 1-Vaccenoyl-Cholesterol, Cholesterol-Ester (18:1, Delta 11) [lysosome] | several | - | - | -
Intracellular Transport of 1-Vaccenoyl-Cholesterol, Cholesterol-Ester (18:1, Delta 11) (reversible) | 1-Vaccenoyl-Cholesterol, Cholesterol-Ester (18:1, Delta 11) [lysosome] -> 1-Vaccenoyl-Cholesterol, Cholesterol-Ester (18:1, Delta 11) [cytosol] | several | - | - | -
Transport of 1-Vaccenoyl-Cholesterol, Cholesterol-Ester (18:1, Delta 11) (reversible) | 1-Vaccenoyl-Cholesterol, Cholesterol-Ester (18:1, Delta 11) [cytosol] -> 1-Vaccenoyl-Cholesterol, Cholesterol-Ester (18:1, Delta 11) [extracellular] | several | - | - | -
Transport of 1-Timnodnoyl-Cholesterol, Cholesterol-Ester (20:5, Delta 5, 8, 11, 14, 17) | 1-Timnodnoyl-Cholesterol, Cholesterol-Ester (20:5, Delta 5,8,11,14,17) [extracellular] -> 1-Timnodnoyl-Cholesterol, Cholesterol-Ester (20:5, Delta 5,8,11,14,17) [cytosol] | several | - | - | -
Intracellular Transport of 1-Timnodnoyl-Cholesterol, Cholesterol-Ester (20:5, Delta 5, 8, 11, 14, 17) | 1-Timnodnoyl-Cholesterol, Cholesterol-Ester (20:5, Delta 5,8,11,14,17) [cytosol] -> 1-Timnodnoyl-Cholesterol, Cholesterol-Ester (20:5, Delta 5,8,11,14,17) [lysosome] | several | - | - | -
Intracellular Transport of 1-Timnodnoyl-Cholesterol, Cholesterol-Ester (20:5, Delta 5, 8, 11, 14, 17) (reversible) | 1-Timnodnoyl-Cholesterol, Cholesterol-Ester (20:5, Delta 5,8,11,14,17) [lysosome] -> 1-Timnodnoyl-Cholesterol, Cholesterol-Ester (20:5, Delta 5,8,11,14,17) [cytosol] | several | - | - | -
Transport of 1-Timnodnoyl-Cholesterol, Cholesterol-Ester (20:5, Delta 5, 8, 11, 14, 17) (reversible) | 1-Timnodnoyl-Cholesterol, Cholesterol-Ester (20:5, Delta 5,8,11,14,17) [cytosol] -> 1-Timnodnoyl-Cholesterol, Cholesterol-Ester (20:5, Delta 5,8,11,14,17) [extracellular] | several | - | - | -
Transport of Cholesteryl Arachidonate, Cholesterol-Ester (20:4, Delta 5, 8, 11, 14) | Cholesteryl Arachidonate, Cholesterol-Ester (20:4, Delta 5,8,11,14) [extracellular] -> Cholesteryl Arachidonate, Cholesterol-Ester (20:4, Delta 5,8,11,14) [cytosol] | several | - | - | -
Intracellular Transport of Cholesteryl Arachidonate, Cholesterol-Ester (20:4, Delta 5, 8, 11, 14) | Cholesteryl Arachidonate, Cholesterol-Ester (20:4, Delta 5,8,11,14) [cytosol] -> Cholesteryl Arachidonate, Cholesterol-Ester (20:4, Delta 5,8,11,14) [lysosome] | several | - | - | -
Intracellular Transport of Cholesteryl Arachidonate, Cholesterol-Ester (20:4, Delta 5, 8, 11, 14) (reversible) | Cholesteryl Arachidonate, Cholesterol-Ester (20:4, Delta 5,8,11,14) [lysosome] -> Cholesteryl Arachidonate, Cholesterol-Ester (20:4, Delta 5,8,11,14) [cytosol] | several | - | - | -
Transport of Cholesteryl Arachidonate, Cholesterol-Ester (20:4, Delta 5, 8, 11, 14) (reversible) | Cholesteryl Arachidonate, Cholesterol-Ester (20:4, Delta 5,8,11,14) [cytosol] -> Cholesteryl Arachidonate, Cholesterol-Ester (20:4, Delta 5,8,11,14) [extracellular] | several | - | - | -
Transport of Cholesteryl Docosahexanoate, Cholesterol-Ester (22:6, Delta 4, 7, 10, 13, 16, 19) | Cholesteryl Docosahexanoate, Cholesterol-Ester (22:6, Delta 4,7,10,13,16,19) [extracellular] -> Cholesteryl Docosahexanoate, Cholesterol-Ester (22:6, Delta 4,7,10,13,16,19) [cytosol] | several | - | - | -
Intracellular Transport of Cholesteryl Docosahexanoate, Cholesterol-Ester (22:6, Delta 4, 7, 10, 13, 16, 19) | Cholesteryl Docosahexanoate, Cholesterol-Ester (22:6, Delta 4,7,10,13,16,19) [cytosol] -> Cholesteryl Docosahexanoate, Cholesterol-Ester (22:6, Delta 4,7,10,13,16,19) [lysosome] | several | - | - | -
Intracellular Transport of Cholesteryl Docosahexanoate, Cholesterol-Ester (22:6, Delta 4, 7, 10, 13, 16, 19) (reversible) | Cholesteryl Docosahexanoate, Cholesterol-Ester (22:6, Delta 4,7,10,13,16,19) [lysosome] -> Cholesteryl Docosahexanoate, Cholesterol-Ester (22:6, Delta 4,7,10,13,16,19) [cytosol] | several | - | - | -
Transport of Cholesteryl Docosahexanoate, Cholesterol-Ester (22:6, Delta 4, 7, 10, 13, 16, 19) (reversible) | Cholesteryl Docosahexanoate, Cholesterol-Ester (22:6, Delta 4,7,10,13,16,19) [cytosol] -> Cholesteryl Docosahexanoate, Cholesterol-Ester (22:6, Delta 4,7,10,13,16,19) [extracellular] | several | - | - | -
Transport of 3Alpha, 7Alpha, 12Alpha-Trihydroxy-5Beta-Cholestanoate, Sodium Symport | 3alpha,7alpha,12alpha-trihydroxy-5beta-cholestanate [cytosol] + Na+ [cytosol] -> Na+ [extracellular] + 3alpha,7alpha,12alpha-trihydroxy-5beta-cholestanate [extracellular] | several | - | SLC10A1 | -
Transport of 3Alpha, 7Alpha, 12Alpha-Trihydroxy-5Beta-Cholestanoate, Sodium Symport (reversible) | Na+ [extracellular] + 3alpha,7alpha,12alpha-trihydroxy-5beta-cholestanate [extracellular] -> 3alpha,7alpha,12alpha-trihydroxy-5beta-cholestanate [cytosol] + Na+ [cytosol] | several | - | SLC10A1 | -
(arm) | 3alpha,7alpha,12alpha-trihydroxy-5beta-cholestanate -> pmet_HMR_1619 | cytosol | - | SLC27A5 or SLC27A2 | -
(No1) | pmet_HMR_1619 [cytosol] + 0.00017815 prot_Q9Y2P5 [extracellular] -> 3alpha,7alpha,12alpha-trihydroxy-5beta-cholestanate [endoplasmic reticulum] | several | - | SLC27A5 | -
(reversible) (arm) | 3alpha,7alpha,12alpha-trihydroxy-5beta-cholestanate -> pmet_HMR_1619_REV | endoplasmic reticulum | - | SLC27A5 or SLC27A2 | -
(reversible) (No1) | 0.00017815 prot_Q9Y2P5 [extracellular] + pmet_HMR_1619_REV [endoplasmic reticulum] -> 3alpha,7alpha,12alpha-trihydroxy-5beta-cholestanate [cytosol] | several | - | SLC27A5 | -
(arm) | 3alpha,7alpha,12alpha-trihydroxy-5beta-cholestanate -> pmet_HMR_1620 | cytosol | - | SLC27A5 or SLC27A2 | -
(No1) | 0.00017815 prot_Q9Y2P5 [extracellular] + pmet_HMR_1620 [cytosol] -> 3alpha,7alpha,12alpha-trihydroxy-5beta-cholestanate [mitochondria] | several | - | SLC27A5 | -
(reversible) (arm) | 3alpha,7alpha,12alpha-trihydroxy-5beta-cholestanate -> pmet_HMR_1620_REV | mitochondria | - | SLC27A5 or SLC27A2 | -
(reversible) (No1) | 0.00017815 prot_Q9Y2P5 [extracellular] + pmet_HMR_1620_REV [mitochondria] -> 3alpha,7alpha,12alpha-trihydroxy-5beta-cholestanate [cytosol] | several | - | SLC27A5 | -
(reversible) (No2) | 0.00023148 prot_O14975 [extracellular] + pmet_HMR_1620_REV [mitochondria] -> 3alpha,7alpha,12alpha-trihydroxy-5beta-cholestanate [cytosol] | several | - | SLC27A2 | -
(No2) | 0.00023148 prot_O14975 [extracellular] + pmet_HMR_1620 [cytosol] -> 3alpha,7alpha,12alpha-trihydroxy-5beta-cholestanate [mitochondria] | several | - | SLC27A2 | -
(reversible) (No2) | 0.00023148 prot_O14975 [extracellular] + pmet_HMR_1619_REV [endoplasmic reticulum] -> 3alpha,7alpha,12alpha-trihydroxy-5beta-cholestanate [cytosol] | several | - | SLC27A2 | -
(No2) | 0.00023148 prot_O14975 [extracellular] + pmet_HMR_1619 [cytosol] -> 3alpha,7alpha,12alpha-trihydroxy-5beta-cholestanate [endoplasmic reticulum] | several | - | SLC27A2 | -
Transport of Phenylpyruvate via Proton Symport | H+ [extracellular] + phenylpyruvate [extracellular] -> H+ [cytosol] + phenylpyruvate [cytosol] | several | - | SLC16A7 or SLC16A3 or SLC16A1 | -
Transport of Phenylpyruvate via Proton Symport (reversible) | H+ [cytosol] + phenylpyruvate [cytosol] -> H+ [extracellular] + phenylpyruvate [extracellular] | several | - | SLC16A7 or SLC16A3 or SLC16A1 | -
Transport of Phenylpyruvate via Proton Symport, Mitochondrial (reversible) | H+ [cytosol] + phenylpyruvate [cytosol] -> H+ [mitochondria] + phenylpyruvate [mitochondria] | several | - | MPC1 and MPC2 | -
Transport of Phenylpyruvate via Proton Symport, Mitochondrial | H+ [mitochondria] + phenylpyruvate [mitochondria] -> H+ [cytosol] + phenylpyruvate [cytosol] | several | - | MPC1 and MPC2 | -
Transport of 2-Linoleoylglycerophosphocholine, Vescicular | 2-Linoleoylglycerophosphocholine [extracellular] -> 2-Linoleoylglycerophosphocholine [cytosol] | several | - | - | -
Transport of 2-Linoleoylglycerophosphocholine (arm) | ATP + H2O + 2-Linoleoylglycerophosphocholine -> pmet_PCHOL2LINL_HSABCt | cytosol | - | ATP8B2 or ABCA1 | -
Transport of 2-Linoleoylglycerophosphocholine (No1) | 2.1786e-06 prot_P98198 [extracellular] + pmet_PCHOL2LINL_HSABCt [cytosol] -> ADP [cytosol] + H+ [cytosol] + Pi [cytosol] + 2-Linoleoylglycerophosphocholine [extracellular] | several | - | ATP8B2 | -
Transport of 2-Linoleoylglycerophosphocholine (No2) | 2.1786e-06 prot_O95477 [extracellular] + pmet_PCHOL2LINL_HSABCt [cytosol] -> ADP [cytosol] + H+ [cytosol] + Pi [cytosol] + 2-Linoleoylglycerophosphocholine [extracellular] | several | - | ABCA1 | -
Transport of 2-Oleoylglycerophosphocholine, Vescicular | 2-Oleoylglycerophosphocholine [extracellular] -> 2-Oleoylglycerophosphocholine [cytosol] | several | - | - | -
Transport of 2-Oleoylglycerophosphocholine (arm) | ATP + H2O + 2-Oleoylglycerophosphocholine -> pmet_PCHOL2OLE_HSABCt | cytosol | - | ATP8B2 or ABCA1 | -
Transport of 2-Oleoylglycerophosphocholine (No1) | 2.1786e-06 prot_P98198 [extracellular] + pmet_PCHOL2OLE_HSABCt [cytosol] -> ADP [cytosol] + H+ [cytosol] + Pi [cytosol] + 2-Oleoylglycerophosphocholine [extracellular] | several | - | ATP8B2 | -
Transport of 2-Oleoylglycerophosphocholine (No2) | 2.1786e-06 prot_O95477 [extracellular] + pmet_PCHOL2OLE_HSABCt [cytosol] -> ADP [cytosol] + H+ [cytosol] + Pi [cytosol] + 2-Oleoylglycerophosphocholine [extracellular] | several | - | ABCA1 | -
Transport of 2-Stearoylglycerophosphocholine, Vescicular | 2-Stearoylglycerophosphocholine [extracellular] -> 2-Stearoylglycerophosphocholine [cytosol] | several | - | - | -
Transport of 2-Stearoylglycerophosphocholine (arm) | ATP + H2O + 2-Stearoylglycerophosphocholine -> pmet_PCHOL2STE_HSABCt | cytosol | - | ATP8B2 or ABCA1 | -
Transport of 2-Stearoylglycerophosphocholine (No1) | 2.1786e-06 prot_P98198 [extracellular] + pmet_PCHOL2STE_HSABCt [cytosol] -> ADP [cytosol] + H+ [cytosol] + Pi [cytosol] + 2-Stearoylglycerophosphocholine [extracellular] | several | - | ATP8B2 | -
Transport of 2-Stearoylglycerophosphocholine (No2) | 2.1786e-06 prot_O95477 [extracellular] + pmet_PCHOL2STE_HSABCt [cytosol] -> ADP [cytosol] + H+ [cytosol] + Pi [cytosol] + 2-Stearoylglycerophosphocholine [extracellular] | several | - | ABCA1 | -
Transport of 1-Arachidonoyl-Glycero-3-Phosphocholine, Vescicular | 1-Arachidonoyl-Glycero-3-Phosphocholine [extracellular] -> 1-Arachidonoyl-Glycero-3-Phosphocholine [cytosol] | several | - | - | -
Transport of 1-Arachidonoyl-Glycero-3-Phosphocholine (arm) | ATP + H2O + 1-Arachidonoyl-Glycero-3-Phosphocholine -> pmet_PCHOLAR_HSABCt | cytosol | - | ATP8B2 or ABCA1 | -
Transport of 1-Arachidonoyl-Glycero-3-Phosphocholine (No1) | 2.1786e-06 prot_P98198 [extracellular] + pmet_PCHOLAR_HSABCt [cytosol] -> ADP [cytosol] + H+ [cytosol] + Pi [cytosol] + 1-Arachidonoyl-Glycero-3-Phosphocholine [extracellular] | several | - | ATP8B2 | -
Transport of 1-Arachidonoyl-Glycero-3-Phosphocholine (No2) | 2.1786e-06 prot_O95477 [extracellular] + pmet_PCHOLAR_HSABCt [cytosol] -> ADP [cytosol] + H+ [cytosol] + Pi [cytosol] + 1-Arachidonoyl-Glycero-3-Phosphocholine [extracellular] | several | - | ABCA1 | -
Transport of 1-Docosahexaenoylglycerophosphocholine, Vescicular | 1-Docosahexaenoylglycerophosphocholine [extracellular] -> 1-Docosahexaenoylglycerophosphocholine [cytosol] | several | - | - | -
Transport of 1-Docosahexaenoylglycerophosphocholine (arm) | ATP + H2O + 1-Docosahexaenoylglycerophosphocholine -> pmet_PCHOLDOC_HSABCt | cytosol | - | ATP8B2 or ABCA1 | -
Transport of 1-Docosahexaenoylglycerophosphocholine (No1) | 2.1786e-06 prot_P98198 [extracellular] + pmet_PCHOLDOC_HSABCt [cytosol] -> ADP [cytosol] + H+ [cytosol] + Pi [cytosol] + 1-Docosahexaenoylglycerophosphocholine [extracellular] | several | - | ATP8B2 | -
Transport of 1-Docosahexaenoylglycerophosphocholine (No2) | 2.1786e-06 prot_O95477 [extracellular] + pmet_PCHOLDOC_HSABCt [cytosol] -> ADP [cytosol] + H+ [cytosol] + Pi [cytosol] + 1-Docosahexaenoylglycerophosphocholine [extracellular] | several | - | ABCA1 | -
Transport of 1-Eicosadienoylglycerophosphocholine (Delta 11, 14), Vescicular | 1-Eicosadienoylglycerophosphocholine (Delta 11,14) [extracellular] -> 1-Eicosadienoylglycerophosphocholine (Delta 11,14) [cytosol] | several | - | - | -
Transport of 1-Eicosadienoylglycerophosphocholine (Delta 11, 14) (arm) | ATP + H2O + 1-Eicosadienoylglycerophosphocholine (Delta 11,14) -> pmet_PCHOLEIC_HSABCt | cytosol | - | ATP8B2 or ABCA1 | -
Transport of 1-Eicosadienoylglycerophosphocholine (Delta 11, 14) (No1) | 2.1786e-06 prot_P98198 [extracellular] + pmet_PCHOLEIC_HSABCt [cytosol] -> ADP [cytosol] + H+ [cytosol] + Pi [cytosol] + 1-Eicosadienoylglycerophosphocholine (Delta 11,14) [extracellular] | several | - | ATP8B2 | -
Transport of 1-Eicosadienoylglycerophosphocholine (Delta 11, 14) (No2) | 2.1786e-06 prot_O95477 [extracellular] + pmet_PCHOLEIC_HSABCt [cytosol] -> ADP [cytosol] + H+ [cytosol] + Pi [cytosol] + 1-Eicosadienoylglycerophosphocholine (Delta 11,14) [extracellular] | several | - | ABCA1 | -
Transport of 1-Eicosatrienoylglycerophosphocholine (Delta 11, 14, 17), Vescicular | 1-Eicosatrienoylglycerophosphocholine (Delta 11, 14, 17) [extracellular] -> 1-Eicosatrienoylglycerophosphocholine (Delta 11, 14, 17) [cytosol] | several | - | - | -
Transport of 1-Eicosatrienoylglycerophosphocholine (Delta 11, 14, 17) (arm) | ATP + H2O + 1-Eicosatrienoylglycerophosphocholine (Delta 11, 14, 17) -> pmet_PCHOLET_HSABCt | cytosol | - | ATP8B2 or ABCA1 | -
Transport of 1-Eicosatrienoylglycerophosphocholine (Delta 11, 14, 17) (No1) | 2.1786e-06 prot_P98198 [extracellular] + pmet_PCHOLET_HSABCt [cytosol] -> ADP [cytosol] + H+ [cytosol] + Pi [cytosol] + 1-Eicosatrienoylglycerophosphocholine (Delta 11, 14, 17) [extracellular] | several | - | ATP8B2 | -
Transport of 1-Eicosatrienoylglycerophosphocholine (Delta 11, 14, 17) (No2) | 2.1786e-06 prot_O95477 [extracellular] + pmet_PCHOLET_HSABCt [cytosol] -> ADP [cytosol] + H+ [cytosol] + Pi [cytosol] + 1-Eicosatrienoylglycerophosphocholine (Delta 11, 14, 17) [extracellular] | several | - | ABCA1 | -